L-valine biosynthesis in an organism or community that the file does not name
Subsystem of filtered-Reactions.tbl (DriesClose/Validation-PaRMMoSaHN), a genome-scale metabolic model of an organism or community that the file does not name. It holds 21 reactions and 9 genes.

1. L-Leucine:2-oxoglutarate aminotransferase, EC 2.6.1.42
   2-Oxoglutarate + L-Leucine <-> L-Glutamate + 4MOP  (cytosol)
   Genes: MAHDIM_07335

2. L-Valine:2-oxoglutarate aminotransferase, EC 2.6.1.42
   2-Oxoglutarate + L-Valine <-> L-Glutamate + 3-Methyl-2-oxobutanoate  (cytosol)
   Genes: MAHDIM_07335

3. L-Isoleucine:2-oxoglutarate aminotransferase, EC 2.6.1.42
   2-Oxoglutarate + L-Isoleucine <-> L-Glutamate + 3MOP  (cytosol)
   Genes: MAHDIM_07335

4. (R)-2,3-Dihydroxy-3-methylbutanoate:NADP+ oxidoreductase (isomerizing), EC 1.1.1.86, 1.1.1.89
   NADP + (2R)-2,3-dihydroxy-3-methylbutanoate <-> H+ + NADPH + (2S)-2-hydroxy-2-methyl-3-oxobutanoate  (cytosol)
   Genes: MAHDIM_06905

5. (S)-2-Acetolactate pyruvate-lyase (carboxylating), EC 2.2.1.6, 4.1.3.18
   TPP + (2S)-2-hydroxy-2-methyl-3-oxobutanoate <-> Pyruvate + 2-Hydroxyethyl-ThPP  (cytosol)
   Genes: (MAHDIM_06735 or MAHDIM_06895 or MAHDIM_11745) and MAHDIM_06900

6. pyruvate:pyruvate acetaldehydetransferase (decarboxylating), EC 2.2.1.6, 4.1.3.18
   H+ + 2 Pyruvate -> CO2 + ALCTT  (cytosol)
   Genes: (MAHDIM_06735 or MAHDIM_06895 or MAHDIM_11745) and MAHDIM_06900

7. 2-Acetolactate pyruvate-lyase (carboxylating), EC 2.2.1.6, 4.1.3.18
   ALCTT + TPP <-> Pyruvate + 2-Hydroxyethyl-ThPP  (cytosol)
   Genes: (MAHDIM_06735 or MAHDIM_06895 or MAHDIM_11745) and MAHDIM_06900

8. pyruvate:thiamin diphosphate acetaldehydetransferase (decarboxylating), EC 2.2.1.6, 4.1.3.18
   H+ + Pyruvate + TPP -> CO2 + 2-Hydroxyethyl-ThPP  (cytosol)
   Genes: MAHDIM_00660 and (MAHDIM_00665 or MAHDIM_06900) and (MAHDIM_06735 or MAHDIM_06895 or MAHDIM_11745)

9. (S)-2-Aceto-2-hydroxybutanoate pyruvate-lyase (carboxylating), EC 2.2.1.6, 4.1.3.18
   2-Hydroxyethyl-ThPP + 2-Oxobutyrate <-> TPP + 2-Aceto-2-hydroxybutanoate  (cytosol)
   Genes: (MAHDIM_06735 or MAHDIM_06895 or MAHDIM_11745) and MAHDIM_06900

10. (S)-2-Aceto-2-hydroxybutanoate:NADP+ oxidoreductase (isomerizing), EC 1.1.1.86, 1.1.1.89
   2-Aceto-2-hydroxybutanoate <-> (R)-3-Hydroxy-3-methyl-2-oxopentanoate  (cytosol)
   Genes: MAHDIM_06905

11. (R)-2,3-Dihydroxy-3-methylpentanoate:NADP+ oxidoreductase (isomerizing), EC 1.1.1.86, 1.1.1.89
   NADP + 2,3-Dihydroxy-3-methylvalerate <-> H+ + NADPH + (R)-3-Hydroxy-3-methyl-2-oxopentanoate  (cytosol)
   Genes: MAHDIM_06905

12. ketol-acid reductoisomerase (2-Acetolactate), EC 1.1.1.86, 1.1.1.89
   H+ + NADPH + 2-Aceto-2-hydroxybutanoate <-> NADP + 2,3-Dihydroxy-3-methylvalerate  (cytosol)
   Genes: MAHDIM_06905

13. (R)-2,3-Dihydroxy-3-methylpentanoate hydro-lyase, EC 4.2.1.9
   2,3-Dihydroxy-3-methylvalerate -> H2O + 3MOP  (cytosol)
   Genes: MAHDIM_06890

14. dihydroxy-acid dehydratase (2,3-dihydroxy-3-methylpentanoate), EC 4.2.1.9
   2,3-Dihydroxy-3-methylvalerate -> H2O + (R)-2-Oxo-3-methylpentanoate  (cytosol)
   Genes: MAHDIM_06890

15. pyruvate:2-oxobutanoate acetaldehydetransferase (decarboxylating), EC 2.2.1.6, 4.1.3.18
   H+ + Pyruvate + 2-Oxobutyrate -> CO2 + 2-Aceto-2-hydroxybutanoate  (cytosol)
   Genes: (MAHDIM_06735 or MAHDIM_06895 or MAHDIM_11745) and MAHDIM_06900

16. pyruvate:pyruvate acetaldehydetransferase (decarboxylating), EC 2.2.1.6, 4.1.3.18
   H+ + 2 Pyruvate -> CO2 + (2S)-2-hydroxy-2-methyl-3-oxobutanoate  (cytosol)
   Genes: (MAHDIM_06735 or MAHDIM_06895 or MAHDIM_11745) and MAHDIM_06900

17. (S)-2-Acetolactate methylmutase, EC 1.1.1.86, 1.1.1.89
   (2S)-2-hydroxy-2-methyl-3-oxobutanoate <-> 2-Oxo-3-hydroxyisovalerate  (cytosol)
   Genes: MAHDIM_06905

18. (R)-2,3-Dihydroxy-3-methylbutanoate:NADP+ oxidoreductase (isomerizing), EC 1.1.1.86, 1.1.1.89
   NADP + 2,3-Dihydroxy-isovalerate <-> H+ + NADPH + 2-Oxo-3-hydroxyisovalerate  (cytosol)
   Genes: MAHDIM_06905

19. 2,3-Dihydroxy-3-methylbutanoate:NADP+ oxidoreductase (isomerizing), EC 1.1.1.86, 1.1.1.89
   H+ + ALCTT + NADPH -> NADP + 2,3-Dihydroxy-isovalerate  (cytosol)
   Genes: MAHDIM_06905

20. 2,3-Dihydroxy-3-methylbutanoate hydro-lyase, EC 4.2.1.9
   2,3-Dihydroxy-isovalerate -> H2O + 3-Methyl-2-oxobutanoate  (cytosol)
   Genes: MAHDIM_06890

21. (R)-2,3-Dihydroxy-3-methylbutanoate hydro-lyase, EC 4.2.1.9
   (2R)-2,3-dihydroxy-3-methylbutanoate -> H2O + 3-Methyl-2-oxobutanoate  (cytosol)
   Genes: MAHDIM_06890